One subsystem of blankName (saracardoso/Metabolic_Models), a genome-scale metabolic model of Homo sapiens: 10 reactions and 100 genes.

reaction | equation | compartment | EC | gene rule | PMID
MAR03975 | H2O + PPi => H+ + 2 Pi | endoplasmic reticulum | 3.6.1.1 | LHPP or PPA2 or PRUNE1 or PPA1 | 10542310, 16300924 Closed in the default model.
MAR03977 | H2O + PPi => H+ + 2 Pi | cytosol | 3.6.1.1 | LHPP or PPA2 or PRUNE1 or PPA1 | 10542310, 16300924 Closed in the default model.
MAR03979 | H2O + PPi => H+ + 2 Pi | peroxisome | 3.6.1.1 | LHPP or PPA2 or PRUNE1 or PPA1 | 10542310, 16300924 Closed in the default model.
MAR06911 | FADH2 + ubiquinone <=> FAD + ubiquinol | mitochondria | 1.5.5.1 | ETFB or ETFA or SDHC or ETFDH | -
MAR06912 | H2O + PPi => H+ + 2 Pi | mitochondria | 3.6.1.1 | LHPP or PPA2 or PRUNE1 or PPA1 | 10542310, 16300924
MAR06916 | ADP [mitochondria] + Pi [mitochondria] + 3 H+ [inner mitochondria] => ATP [mitochondria] + 2 H+ [mitochondria] + H2O [mitochondria] | several | 3.6.1.3, 3.6.1.5, 3.6.3.1, 3.6.3.10, 3.6.3.14, 3.6.3.8, 3.6.3.9, 3.6.4.3, 3.6.4.4, 3.6.4.6, 3.6.4.12, 3.6.4.13 | ATP5F1D and ATP5F1B and ATP5PB and ATP5F1E and ATP5MC2 and ATP5F1A and ATP5MC3 and ATP5PF and ATP5MJ and ATP5MC1 and ATP5F1C and ATP5MG and ATP5PD and ATP5ME and ATP5MK and MT-ATP6 and MT-ATP8 and ATP5MF and ATP5PO | 2687158
MAR06921 | 5 H+ [mitochondria] + NADH [mitochondria] + ubiquinone [mitochondria] => NAD+ [mitochondria] + ubiquinol [mitochondria] + 4 H+ [inner mitochondria] | several | 1.6.5.3 | NDUFAB1 and NDUFS1 and NDUFB4 and NDUFB2 and NDUFB7 and NDUFC1 and NDUFS8 and NDUFS7 and NDUFB3 and NDUFA8 and NDUFA1 and NDUFA5 and NDUFA10 and NDUFA2 and NDUFB5 and NDUFA9 and NDUFB10 and NDUFS6 and NDUFB11 and NDUFB9 and NDUFC2 and NDUFS2 and NDUFV3 and NDUFS4 and NDUFB6 and NDUFB8 and NDUFV1 and NDUFS5 and NDUFA3 and NDUFA11 and NDUFV2 and NDUFB1 and NDUFA12 and NDUFA6 and NDUFA13 and COXFA4 and MT-ND6 and MT-ND2 and MT-ND5 and MT-ND3 and MT-ND4 and MT-ND1 and MT-ND4L and NDUFS3 | 8443209 Closed in the default model.
MAR06914 | 4 ferrocytochrome C [mitochondria] + 8 H+ [mitochondria] + O2 [mitochondria] => 4 ferricytochrome C [mitochondria] + 2 H2O [mitochondria] + 4 H+ [inner mitochondria] | several | 1.9.3.1 | COX6A1 and COX7A2 and COX6B1 and COX7C and COX4I2 and COX4I1 and COX7B and COX5B and COX6A2 and COX6B2 and COX7A1 and COX6C and COX7B2 and COX8A and COX5A and COX8C and MT-CO2 and MT-CO1 and MT-CO3 | 3030416 Closed in the default model.
MAR06918 | 2 ferricytochrome C [mitochondria] + 2 H+ [mitochondria] + ubiquinol [mitochondria] => 2 ferrocytochrome C [mitochondria] + ubiquinone [mitochondria] + 4 H+ [inner mitochondria] | several | 1.10.2.2 | UQCRC1 and UQCR11 and UQCRC2 and UQCRB and UQCRQ and UQCRFS1 and UQCRH and CYC1 and UQCR10 and MT-CYB | 459885
CYOOm3i | 4 ferrocytochrome C [mitochondria] + 7.92 H+ [mitochondria] + O2 [mitochondria] => 4 ferricytochrome C [mitochondria] + 1.96 H2O [mitochondria] + 0.02 O2- [mitochondria] + 4 H+ [inner mitochondria] | several | - | COX6A1 and COX7A2 and COX6B1 and COX7C and COX4I2 and COX4I1 and COX7B and COX5B and COX6A2 and COX6B2 and COX7A1 and COX6C and COX7B2 and COX8A and COX5A and COX8C and MT-CO2 and MT-CO1 and MT-CO3 | -

Subsystem: Oxidative phosphorylation